Gut microbiome atlas model msp_0706: Purine metabolism
Organism: Dorea sp. Marseille-P4003 (metagenomic species pangenome msp_0706)
62 reactions.
The model file names no subsystems; reactions are grouped by the subsystem or pathway that their identifiers have in BiGG, VMH, KEGG or MetaCyc, so a group may be only a fragment of its pathway.

1. ATP phosphohydrolase (protein-secreting), EC 3.6.1.3, 3.6.1.5, 3.6.1.8, 3.6.1.15, 3.6.3.1, 3.6.3.2, 3.6.3.3, 3.6.3.4, 3.6.3.5, 3.6.3.6, 3.6.3.7, 3.6.3.8, 3.6.3.9, 3.6.3.10, 3.6.3.11, 3.6.3.12, 3.6.3.14, 3.6.3.15, 3.6.3.16, 3.6.3.17, 3.6.3.18, 3.6.3.19, 3.6.3.20, 3.6.3.21, 3.6.3.22, 3.6.3.23, 3.6.3.24, 3.6.3.25, 3.6.3.26, 3.6.3.27, 3.6.3.28, 3.6.3.29, 3.6.3.30, 3.6.3.31, 3.6.3.32, 3.6.3.33, 3.6.3.34, 3.6.3.35, 3.6.3.36, 3.6.3.37, 3.6.3.38, 3.6.3.39, 3.6.3.40, 3.6.3.41, 3.6.3.42, 3.6.3.43, 3.6.3.44, 3.6.3.46, 3.6.3.47, 3.6.3.48, 3.6.3.49, 3.6.3.50, 3.6.3.51, 3.6.3.52, 3.6.3.53, 3.6.4.1, 3.6.4.2, 3.6.4.3, 3.6.4.4, 3.6.4.5, 3.6.4.6, 3.6.4.7, 3.6.4.8, 3.6.4.9, 3.6.4.10, 3.6.4.11, 3.6.1.-
   H2O + ATP => ADP + Phosphate + H+  (cytosol)

2. ATP pyrophosphate-lyase (cyclizing), EC 4.6.1.1
   ATP => PPi + cAMP  (cytosol)

3. ATP:AMP phosphotransferase, EC 2.7.4.3
   ATP + AMP <=> 2 ADP  (cytosol)

4. Adenosine 5'-monophosphate phosphohydrolase, EC 3.1.3.5, 3.1.3.5
   H2O + AMP => Phosphate + H+ + Adenosine  (cytosol)

5. Adenosine aminohydrolase, EC 3.5.4.4
   H2O + H+ + Adenosine => NH3 + Inosine  (cytosol)

6. inosine:orthophosphate ribosyltransferase, EC 2.4.2.1, 2.4.2.15
   Phosphate + H+ + Inosine <=> HYXN + Ribose 1-phosphate  (cytosol)

7. IMP:pyrophosphate phosphoribosyltransferase, EC 2.4.2.8
   PRPP + HYXN => PPi + IMP  (cytosol)

8. Inosine 5'-monophosphate phosphohydrolase, EC 3.1.3.5, 3.1.3.5
   H2O + IMP => Phosphate + H+ + Inosine  (cytosol)

9. IMP 1,2-hydrolase (decyclizing), EC 3.5.4.10
   H2O + IMP <=> FAICAR  (cytosol)

10. IMP:NAD+ oxidoreductase, EC 1.1.1.205
   H2O + NAD + IMP <=> NADH + H+ + XMP  (cytosol)

11. Xanthosine-5'-phosphate:ammonia ligase (AMP-forming), EC 6.3.4.1, 6.3.5.2
   ATP + NH3 + XMP <=> PPi + AMP + H+ + GMP  (cytosol)

12. ATP:(d)GMP phosphotransferase, EC 2.7.4.8
   ATP + GMP <=> ADP + GDP  (cytosol)

13. Guanosine 5'-monophosphate phosphohydrolase, EC 3.1.3.5, 3.1.3.5
   H2O + GMP => Phosphate + H+ + Guanosine  (cytosol)

14. guanosine:orthophosphate ribosyltransferase, EC 2.4.2.1, 2.4.2.15
   Phosphate + H+ + Guanosine <=> Guanine + Ribose 1-phosphate  (cytosol)

15. GMP:pyrophosphate phosphoribosyltransferase, EC 2.4.2.7, 2.4.2.8, 2.4.2.22
   PRPP + Guanine => PPi + GMP  (cytosol)

16. Deoxyguanosine:orthophosphate ribosyltransferase, EC 2.4.2.1, 2.4.2.4
   Phosphate + H+ + Deoxyguanosine <=> Guanine + deoxyribose-1-phosphate  (cytosol)

17. Deoxyadenosine:orthophosphate ribosyltransferase, EC 2.4.2.1, 2.4.2.4
   Phosphate + H+ + Deoxyadenosine <=> Adenine + deoxyribose-1-phosphate  (cytosol)

18. AMP:pyrophosphate phosphoribosyltransferase, EC 2.4.2.7, 2.4.2.8
   PRPP + Adenine => PPi + AMP  (cytosol)

19. Adenine aminohydrolase, EC 3.5.4.2
   H2O + H+ + Adenine => NH3 + HYXN  (cytosol)

20. Xanthine:NAD+ oxidoreductase, EC 1.17.1.4, 1.1.1.204
   H2O + NAD + HYXN <=> NADH + H+ + XAN  (cytosol)

21. xanthine:NAD+ oxidoreductase, EC 1.17.1.4, 1.1.1.204
   H2O + NAD + XAN => NADH + H+ + Urate  (cytosol)

22. XMP:pyrophosphate phosphoribosyltransferase, EC 2.4.2.22, 2.4.2.8
   PRPP + XAN => PPi + XMP  (cytosol)

23. Xanthosine-5'-phosphate:L-glutamine amido-ligase (AMP-forming), EC 6.3.5.2
   H2O + ATP + L-Glutamine + XMP => PPi + AMP + L-Glutamate + H+ + GMP  (cytosol)

24. Xanthosine 5'-phosphate phosphohydrolase, EC 3.1.3.5, 3.1.3.5
   H2O + XMP => Phosphate + H+ + Xanthosine  (cytosol)

25. Xanthosine:orthophosphate ribosyltransferase, EC 2.4.2.1
   Phosphate + H+ + Xanthosine <=> XAN + Ribose 1-phosphate  (cytosol)

26. Adenosine:orthophosphate ribosyltransferase, EC 2.4.2.1
   Phosphate + H+ + Adenosine <=> Adenine + Ribose 1-phosphate  (cytosol)

27. Deoxyinosine:orthophosphate ribosyltransferase, EC 2.4.2.1, 2.4.2.4
   Phosphate + H+ + Deoxyinosine <=> HYXN + deoxyribose-1-phosphate  (cytosol)

28. IMP:L-aspartate ligase (GDP-forming), EC 6.3.4.4
   GTP + L-Aspartate + IMP <=> Phosphate + GDP + 2 H+ + Adenylosuccinate  (cytosol)

29. N6-(1,2-Dicarboxyethyl)AMP AMP-lyase, EC 4.3.2.2
   Adenylosuccinate <=> AMP + Fumarate  (cytosol)

30. 1-(5'-Phosphoribosyl)-5-amino-4-(N-succinocarboxamide)-imidazole, EC 4.3.2.2
   SAICAR <=> Fumarate + AICAR  (cytosol)

31. 10-Formyltetrahydrofolate:5'-phosphoribosyl-5-amino-4-, EC 2.1.2.3
   10-Formyltetrahydrofolate + AICAR => Tetrahydrofolate + FAICAR  (cytosol)

32. Guanosine-3',5'-bis(diphosphate) 3'-pyrophosphohydrolase, EC 3.1.7.2
   H2O + Guanosine 3',5'-bis(diphosphate) => PPi + GDP  (cytosol)

33. Guanosine 5'-triphosphate pyrophosphohydrolase, EC 3.6.1.8, 3.6.1.19
   H2O + GTP => PPi + GMP  (cytosol)

34. ATP:GTP 3'-pyrophosphotransferase, EC 2.7.6.5
   ATP + GTP => AMP + Guanosine 5'-triphosphate,3'-diphosphate  (cytosol)

35. GTP:pyruvate O2-phosphotransferase, EC 2.7.1.40
   GDP + Phosphoenolpyruvate => Pyruvate + GTP  (cytosol)

36. GTP pyrophosphate-lyase (cyclizing), EC 4.6.1.1, 4.6.1.2
   GTP => PPi + cGMP  (cytosol)

37. Ureidoglycolate amidohydrolase (decarboxylating), EC 3.5.3.19
   H2O + 2 H+ + Ureidoglycolate <=> CO2 + 2 NH3 + Glyoxalate  (cytosol)

38. Inosine 5'-triphosphate pyrophosphohydrolase, EC 3.6.1.8, 3.6.1.19
   H2O + ITP => PPi + IMP  (cytosol)

39. ADPribose ribophosphohydrolase, EC 3.6.1.13
   H2O + ADPribose => AMP + ribose-5-phosphate  (cytosol)

40. 5-Phosphoribosylamine:pyrophosphate phosphoribosyltransferase, EC 2.4.2.14
   H2O + L-Glutamine + PRPP => PPi + L-Glutamate + 5-Phosphoribosylamine  (cytosol)

41. 5-Phospho-D-ribosylamine:glycine ligase (ADP-forming), EC 6.3.4.13
   ATP + Glycine + 5-Phosphoribosylamine => ADP + Phosphate + H+ + GAR  (cytosol)

42. 10-Formyltetrahydrofolate:5'-phosphoribosylglycinamide, EC 2.1.2.2
   10-Formyltetrahydrofolate + GAR => H+ + Tetrahydrofolate + N-Formyl-GAR  (cytosol)

43. 5'-Phosphoribosylformylglycinamide:L-glutamine amido-ligase, EC 6.3.5.3
   H2O + ATP + L-Glutamine + N-Formyl-GAR => ADP + Phosphate + L-Glutamate + H+ + 5'-Phosphoribosylformylglycinamidine  (cytosol)

44. 2-(Formamido)-N1-(5-phosphoribosyl)acetamidine cyclo-ligase, EC 6.3.3.1
   ATP + 5'-Phosphoribosylformylglycinamidine <=> ADP + Phosphate + H+ + AIR  (cytosol)

45. allantoate amidinohydrolase (decarboxylating), EC 3.5.3.9
   H2O + 2 H+ + Allantoate => CO2 + NH3 + Ureidoglycine  (cytosol)

46. Deoxyadenosine aminohydrolase, EC 3.5.4.4
   H2O + H+ + Deoxyadenosine => NH3 + Deoxyinosine  (cytosol)

47. XTP pyrophosphohydrolase, EC 3.6.1.19
   H2O + XTP => PPi + XMP  (cytosol)

48. 2'-Deoxyinosine-5'-triphosphate pyrophosphohydrolase, EC 3.6.1.19
   H2O + dITP => PPi + dIMP  (cytosol)

49. 2',3'-Cyclic AMP 3'-nucleotidohydrolase, EC 3.1.4.16
   H2O + 2',3'-Cyclic AMP => 3'-AMP  (cytosol)

50. 3'-Adenosine monophosphate phosphohydrolase, EC 3.1.3.6
   H2O + 3'-AMP => Phosphate + H+ + Adenosine  (cytosol)

51. 1-(5'-Phosphoribosyl)-5-amino-4-imidazolecarboxamide:pyrophosphate, EC 2.4.2.7
   PRPP + 5-Amino-4-imidazolecarboxyamide => PPi + AICAR  (cytosol)

52. 1-(5-Phosphoribosyl)-5-amino-4-carboxyimidazole:L-aspartate ligase, EC 6.3.2.6
   ATP + L-Aspartate + 5'-Phosphoribosyl-4-carboxy-5-aminoimidazole => ADP + Phosphate + 2 H+ + SAICAR  (cytosol)

53. 2',3'-Cyclic GMP 3'-nucleotidohydrolase, EC 3.1.4.16
   H2O + 2',3'-Cyclic GMP => Gp  (cytosol)

54. Guanosine 3'-phosphate phosphohydrolase, EC 3.1.3.6
   H2O + Gp => Phosphate + H+ + Guanosine  (cytosol)

55. 5-carboxyamino-1-(5-phospho-D-ribosyl)imidazole carboxymutase, EC 5.4.99.18
   5'-Phosphoribosyl-4-carboxy-5-aminoimidazole => H+ + 5-phosphoribosyl-5-carboxyaminoimidazole  (cytosol)

56. Ribonucleotide reductase: GDP, EC 1.17.4.1
   GDP + trdrd => H2O + dGDP + trdox  (cytosol)

57. dATP:pyruvate O2-phosphotransferase, EC 2.7.1.40
   Phosphoenolpyruvate + dGDP => Pyruvate + dGTP  (cytosol)

58. 2'-Deoxyguanosine 5'-triphosphate pyrophosphohydrolase, EC 3.6.1.19
   H2O + dGTP => PPi + dGMP  (cytosol)

59. 2'-Deoxyguanosine 5'-monophosphate phosphohydrolase, EC 3.1.3.5, 3.1.3.5
   H2O + dGMP => Phosphate + H+ + Deoxyguanosine  (cytosol)

60. dGTP triphosphohydrolase, EC 3.1.5.1
   H+ + Deoxyguanosine + Triphosphate => H2O + dGTP  (cytosol)

61. ATP:(d)GMP phosphotransferase, EC 2.7.4.12, 2.7.4.8
   ATP + dGMP <=> ADP + dGDP  (cytosol)

62. Ribonucleotide reductase: GTP, EC 1.17.4.2
   GTP + trdrd => H2O + dGTP + trdox  (cytosol)